Organism: Bos taurus
Category: Metabolic

## Summary
A triglyceride (TG, triacylglycerol, TAG, or triacylglyceride) is an ester derived from glycerol and three fatty acids. Triglycerides are the main constituents of body fat in humans and other animals, as well as vegetable fat. They are also present in the blood to enable the bidirectional transference of adipose fat and blood glucose from the liver, and are a major component of human skin oils (Wikipedia). De novo biosynthesis of triglycerides is also known as the phosphatidic acid pathway, and it is mainly associated with the liver and adipose tissue. All membrane-localized enzymes are coloured dark green in the image. First, dihydroxyacetone phosphate (or glycerone phosphate) from glycolysis is used by the cytosolic enzyme glycerol-3-phosphate dehydrogenase [NAD(+)] to synthesize sn-glycerol 3-phosphate. Second, the mitochondrial outer membrane enzyme glycerol-3-phosphate acyltransferase esterifies an acyl-group to the sn-1 position of sn-glycerol 3-phosphate to form 1-acyl-sn-glycerol 3-phosphate (lysophosphatidic acid or LPA). The next three steps are localized to the endoplasmic reticulum membrane. The enzyme 1-acyl-sn-glycerol-3-phosphate acyltransferase converts LPA into phosphatidic acid (1,2-diacyl-sn-glycerol 3-phosphate) by esterifying an acyl-group to the sn-2 position of the glycerol backbone. Next, magnesium-dependent phosphatidate phosphatase catalyzes the conversion of phosphatidic acid into diacylglycerol. Last, the enzyme diacylglycerol O-acyltransferase synthesizes triacylglycerol from diacylglycerol and a fatty acyl-CoA.

## Proteins
Glycerol-3-phosphate dehydrogenase [NAD(+)], cytoplasmic (GPD1, Q5EA88); Dihydroxyacetone phosphate acyltransferase (GNPAT, A4IF87); Lipin 1 (LPIN1, E1BPE8); Diacylglycerol O-acyltransferase 1 (DGAT1, Q8MK44); 1-acyl-sn-glycerol-3-phosphate acyltransferase alpha (AGPAT1, Q95JH2)

## Metabolites
Coenzyme A; DG(18:2(9Z,12Z)/20:1(11Z)/0:0); Dihydroxyacetone phosphate; Docosanoyl-CoA; Glycerol 3-phosphate; Gondoyl-CoA; Hydrogen Ion; LPA(18:2(9Z,12Z)/0:0); Linoleoyl-CoA; NAD; NADH; PA(18:2(9Z,12Z)/20:1(11Z)); Phosphate; TG(18:2(9Z,12Z)/20:1(11Z)/22:0); Water

## Reactions
1. NADH + Dihydroxyacetone phosphate + Hydrogen Ion => NAD + Glycerol 3-phosphate; catalyst: Glycerol-3-phosphate dehydrogenase [NAD(+)], cytoplasmic (GPD1)
2. Linoleoyl-CoA + Glycerol 3-phosphate => Coenzyme A + LPA(18:2(9Z,12Z)/0:0); catalyst: Dihydroxyacetone phosphate acyltransferase (GNPAT)
3. Transport: LPA(18:2(9Z,12Z)/0:0) [Mitochondrial Outer Membrane] => LPA(18:2(9Z,12Z)/0:0) [Endoplasmic Reticulum Membrane]
4. Gondoyl-CoA + LPA(18:2(9Z,12Z)/0:0) => Coenzyme A + PA(18:2(9Z,12Z)/20:1(11Z)); catalyst: 1-acyl-sn-glycerol-3-phosphate acyltransferase alpha (AGPAT1)
5. Water + PA(18:2(9Z,12Z)/20:1(11Z)) => DG(18:2(9Z,12Z)/20:1(11Z)/0:0) + Phosphate; catalyst: Lipin 1 (LPIN1)
6. Docosanoyl-CoA + DG(18:2(9Z,12Z)/20:1(11Z)/0:0) => Coenzyme A + TG(18:2(9Z,12Z)/20:1(11Z)/22:0); catalyst: Diacylglycerol O-acyltransferase 1 (DGAT1)

## Linked pathways
Glycolysis via Dihydroxyacetone phosphate

Pathway: De Novo Triacylglycerol Biosynthesis TG(18:2(9Z,12Z)/20:1(11Z)/22:0) (SMP0075482, PW076498)